bin28.fa_assembly.RAST.mdl (vicru93/Community-scale-metabolic-modelling-in-AD): Glycolysis / Gluconeogenesis
Organism: an organism or community that the file does not name
15 reactions and 45 genes.
The model file names no subsystems; reactions are grouped by the subsystem or pathway that their identifiers have in BiGG, VMH, KEGG or MetaCyc, so a group may be only a fragment of its pathway.

1. ATP:oxaloacetate carboxy-lyase (transphosphorylating;phosphoenolpyruvate-forming), EC 4.1.1.49
   ATP + Oxaloacetate -> ADP + CO2 + Phosphoenolpyruvate  (cytosol)
   Genes: bin28.fa_assembly.RAST.CDS.28_mRNA and bin28.fa_assembly.RAST.CDS.152 and bin28.fa_assembly.RAST.CDS.28 and bin28.fa_assembly.RAST.CDS.1213 and bin28.fa_assembly.RAST.CDS.152_mRNA and bin28.fa_assembly.RAST.CDS.1213_mRNA
   Rhea 18620, 18618; KEGG R00341; MetaNetX MNXR103099

2. ATP:pyruvate 2-O-phosphotransferase, EC 2.7.1.40
   ADP + Phosphoenolpyruvate + H+ -> ATP + Pyruvate  (cytosol)
   Genes: bin28.fa_assembly.RAST.CDS.1978 and bin28.fa_assembly.RAST.CDS.1978_mRNA and bin28.fa_assembly.RAST.CDS.522_mRNA and bin28.fa_assembly.RAST.CDS.522
   Rhea 18160; KEGG R00200; MetaNetX MNXR103371

3. pyruvate:thiamin diphosphate acetaldehydetransferase (decarboxylating), EC 1.2.4.1, 2.2.1.6, 4.1.1.1
   Pyruvate + TPP + H+ -> CO2 + 2-Hydroxyethyl-ThPP  (cytosol)
   Genes: bin28.fa_assembly.RAST.CDS.669 and bin28.fa_assembly.RAST.CDS.669_mRNA
   KEGG R00014; MetaNetX MNXR102428

4. pyruvate:ferredoxin 2-oxidoreductase (CoA-acetylating), EC 1.2.7.1, 1.2.7.-
   CoA + Pyruvate + 2 Oxidizedferredoxin -> CO2 + Acetyl-CoA + H+ + 2 Reducedferredoxin  (cytosol)
   Genes: (bin28.fa_assembly.RAST.CDS.43 and bin28.fa_assembly.RAST.CDS.43_mRNA) or bin28.fa_assembly.RAST.CDS.968 or (bin28.fa_assembly.RAST.CDS.967 and bin28.fa_assembly.RAST.CDS.1976) or (bin28.fa_assembly.RAST.CDS.1325 and bin28.fa_assembly.RAST.CDS.966)
   KEGG R01196; MetaNetX MNXR103066

5. Acetate:CoA ligase (ADP-forming), EC 6.2.1.13
   ADP + Phosphate + Acetyl-CoA -> ATP + CoA + Acetate  (cytosol)
   Genes: bin28.fa_assembly.RAST.CDS.583 and bin28.fa_assembly.RAST.CDS.583_mRNA
   Rhea 15084; KEGG R00229; MetaNetX MNXR106436

6. 2-phospho-D-glycerate hydro-lyase (phosphoenolpyruvate-forming), EC 4.2.1.11
   2-Phospho-D-glycerate <-> H2O + Phosphoenolpyruvate  (cytosol)
   Genes: bin28.fa_assembly.RAST.CDS.2114 and bin28.fa_assembly.RAST.CDS.2114_mRNA
   Rhea 10167; KEGG R00658; MetaNetX MNXR97932

7. D-Glyceraldehyde-3-phosphate:NAD+ oxidoreductase(phosphorylating), EC 1.2.1.12, 1.2.1.59
   NAD + Phosphate + Glyceraldehyde3-phosphate <-> NADH + H+ + 1,3-Bisphospho-D-glycerate  (cytosol)
   Genes: bin28.fa_assembly.RAST.CDS.664 and bin28.fa_assembly.RAST.CDS.664_mRNA
   Rhea 10303; KEGG R01061; MetaNetX MNXR100040

8. ATP:3-phospho-D-glycerate 1-phosphotransferase, EC 2.7.2.3
   ATP + 3-Phosphoglycerate <-> ADP + 1,3-Bisphospho-D-glycerate  (cytosol)
   Genes: bin28.fa_assembly.RAST.CDS.1854 and bin28.fa_assembly.RAST.CDS.1854_mRNA
   Rhea 14804; KEGG R01512; MetaNetX MNXR102538, MNXR141087

9. 3-Phospho-D-glyceroyl phosphate phosphohydrolase, EC 3.6.1.7
   H2O + 1,3-Bisphospho-D-glycerate -> Phosphate + H+ + 3-Phosphoglycerate  (cytosol)
   Genes: bin28.fa_assembly.RAST.CDS.1569 and bin28.fa_assembly.RAST.CDS.76
   KEGG R01515; MetaNetX MNXR141892, MNXR95410

10. Acetaldehyde:NAD+ oxidoreductase, EC 1.2.1.3, 1.2.1.5
   H2O + NAD + Acetaldehyde -> NADH + Acetate + 2 H+  (cytosol)
   Genes: bin28.fa_assembly.RAST.CDS.40_mRNA and bin28.fa_assembly.RAST.CDS.40
   Rhea 25297, 25295; KEGG R00710; MetaNetX MNXR95749

11. D-glyceraldehyde-3-phosphate aldose-ketose-isomerase, EC 5.3.1.1
   Glyceraldehyde3-phosphate <-> Glycerone-phosphate  (cytosol)
   Genes: bin28.fa_assembly.RAST.CDS.366_mRNA and bin28.fa_assembly.RAST.CDS.366
   Rhea 18588; KEGG R01015; MetaNetX MNXR104918

12. glycogen synthase (ADPGlc), EC 2.4.1.21
   ADPglucose + glycogen(n-1) <-> ADP + Glycogen  (cytosol)
   Genes: bin28.fa_assembly.RAST.CDS.1104_mRNA and bin28.fa_assembly.RAST.CDS.1104
   MetaNetX MNXR135832

13. alpha-D-Glucose 1-phosphate 1,6-phosphomutase, EC 5.4.2.5, 5.4.2.2
   Glucose-1-phosphate <-> D-glucose-6-phosphate  (cytosol)
   Genes: bin28.fa_assembly.RAST.CDS.1815 and bin28.fa_assembly.RAST.CDS.2130_mRNA and bin28.fa_assembly.RAST.CDS.1815_mRNA and bin28.fa_assembly.RAST.CDS.2130
   Rhea 23539; KEGG R00959, R08639; MetaNetX MNXR102548, MNXR102528

14. D-glucose-6-phosphate aldose-ketose-isomerase, EC 5.3.1.9
   D-glucose-6-phosphate <-> D-fructose-6-phosphate  (cytosol)
   Genes: bin28.fa_assembly.RAST.CDS.77 and bin28.fa_assembly.RAST.CDS.2192 and bin28.fa_assembly.RAST.CDS.1916_mRNA and bin28.fa_assembly.RAST.CDS.2192_mRNA and bin28.fa_assembly.RAST.CDS.77_mRNA and bin28.fa_assembly.RAST.CDS.1916
   KEGG R00771; MetaNetX MNXR138699

15. phosphoglucose mutase, EC 5.4.2.2
   Glucose-1-phosphate <-> 6-O-phosphonato-alpha-D-glucopyranose  (cytosol)
   Genes: bin28.fa_assembly.RAST.CDS.1815 and bin28.fa_assembly.RAST.CDS.2130_mRNA and bin28.fa_assembly.RAST.CDS.1815_mRNA and bin28.fa_assembly.RAST.CDS.2130
   KEGG R00959